A KEGG organism pathway
Organism: Novosphingobium sp. ES2-1 (Prokaryotes > Bacteria > Alphaproteobacteria > Novosphingobium)
Derived from the reference map by orthology, which does not show that the pathway is active here.
Only part of this genome's gene assignments is listed here.

Reaction sequence 1 (genes listed for only part of it):
(1) D-Glyceraldehyde 3-phosphate + Pyruvate <=> 1-Deoxy-D-xylulose 5-phosphate. Pyruvate + D-Glyceraldehyde 3-phosphate <=> 1-Deoxy-D-xylulose 5-phosphate + CO2 (R05636, EC 2.2.1.7). Catalysed by 1-deoxy-D-xylulose-5-phosphate synthase: IM701_15430.
(2) 1-Deoxy-D-xylulose 5-phosphate => 2-C-Methyl-D-erythritol 4-phosphate. 2-C-Methyl-D-erythritol 4-phosphate + NADP+ <=> 1-Deoxy-D-xylulose 5-phosphate + NADPH + H+ (R05688, EC 1.1.1.267). Catalysed by 1-deoxy-D-xylulose-5-phosphate reductoisomerase: IM701_10525.
(3) 2-C-Methyl-D-erythritol 4-phosphate => 4-(Cytidine 5'-diphospho)-2-C-methyl-D-erythritol. 2-C-Methyl-D-erythritol 4-phosphate + CTP <=> 4-(Cytidine 5'-diphospho)-2-C-methyl-D-erythritol + Diphosphate (R05633, EC 2.7.7.60). Catalysed by 2-C-methyl-D-erythritol 4-phosphate cytidylyltransferase / 2-C-methyl-D-erythritol 2,4-cyclodiphosphate synthase: IM701_07025.
(4) 4-(Cytidine 5'-diphospho)-2-C-methyl-D-erythritol => 2-Phospho-4-(cytidine 5'-diphospho)-2-C-methyl-D-erythritol. 4-(Cytidine 5'-diphospho)-2-C-methyl-D-erythritol + ATP <=> 2-Phospho-4-(cytidine 5'-diphospho)-2-C-methyl-D-erythritol + ADP (R05634, EC 2.7.1.148). Catalysed by 4-diphosphocytidyl-2-C-methyl-D-erythritol kinase: IM701_08880.
(5) 2-Phospho-4-(cytidine 5'-diphospho)-2-C-methyl-D-erythritol => 2-C-Methyl-D-erythritol 2,4-cyclodiphosphate. 2-Phospho-4-(cytidine 5'-diphospho)-2-C-methyl-D-erythritol <=> 2-C-Methyl-D-erythritol 2,4-cyclodiphosphate + CMP (R05637, EC 4.6.1.12). Catalysed by 2-C-methyl-D-erythritol 4-phosphate cytidylyltransferase / 2-C-methyl-D-erythritol 2,4-cyclodiphosphate synthase: IM701_07025.
(6) 2-C-Methyl-D-erythritol 2,4-cyclodiphosphate => 1-Hydroxy-2-methyl-2-butenyl 4-diphosphate. 2-C-Methyl-D-erythritol 2,4-cyclodiphosphate + 2 Reduced ferredoxin <=> 1-Hydroxy-2-methyl-2-butenyl 4-diphosphate + H2O + 2 Oxidized ferredoxin (R08689, EC 1.17.7.1). Catalysed by (E)-4-hydroxy-3-methylbut-2-enyl-diphosphate synthase: ispG (IM701_14165). Alternatively: 1-Hydroxy-2-methyl-2-butenyl 4-diphosphate + H2O + Oxidized flavodoxin <=> 2-C-Methyl-D-erythritol 2,4-cyclodiphosphate + Reduced flavodoxin (R10859, EC 1.17.7.3). Catalysed by (E)-4-hydroxy-3-methylbut-2-enyl-diphosphate synthase: ispG.
(7) 1-Hydroxy-2-methyl-2-butenyl 4-diphosphate => Isopentenyl diphosphate. 1-Hydroxy-2-methyl-2-butenyl 4-diphosphate + 2 Reduced ferredoxin + 2 H+ <=> Isopentenyl diphosphate + 2 Oxidized ferredoxin + H2O (R05884, EC 1.17.7.4). Catalysed by 4-hydroxy-3-methylbut-2-en-1-yl diphosphate reductase: ispH (IM701_11280).
(8) Isopentenyl diphosphate <=> Dimethylallyl diphosphate. Reaction R01123.

Reaction sequence 2 (genes listed for only part of it):
(1) Dimethylallyl diphosphate + Isopentenyl diphosphate => Geranyl diphosphate. Dimethylallyl diphosphate + Isopentenyl diphosphate <=> Diphosphate + Geranyl diphosphate (R01658, EC 2.5.1.1). Catalysed by farnesyl diphosphate synthase: IM701_06190.
(2) Geranyl diphosphate + Isopentenyl diphosphate => trans,trans-Farnesyl diphosphate. Geranyl diphosphate + Isopentenyl diphosphate <=> Diphosphate + trans,trans-Farnesyl diphosphate (R02003, EC 2.5.1.10). Catalysed by farnesyl diphosphate synthase: IM701_06190.
(3) trans,trans-Farnesyl diphosphate + Isopentenyl diphosphate => Geranylgeranyl diphosphate. Reaction R02061.

Further reactions:
  Acetyl-CoA <=> Acetoacetyl-CoA. 2 Acetyl-CoA <=> CoA + Acetoacetyl-CoA (R00238, EC 2.3.1.9). Catalysed by acetyl-CoA C-acetyltransferase: IM701_05075, IM701_05700, IM701_05915, IM701_11935, IM701_12425, IM701_20360.
  trans-Anhydromevalonate 5-phosphate => Isopentenyl phosphate. trans-Anhydromevalonate 5-phosphate <=> Isopentenyl phosphate + CO2 (R12895, EC 4.1.1.126). Catalysed by flavin prenyltransferase: IM701_21075.
  1-Hydroxy-2-methyl-2-butenyl 4-diphosphate => Dimethylallyl diphosphate. Dimethylallyl diphosphate + 2 Oxidized ferredoxin + H2O <=> 1-Hydroxy-2-methyl-2-butenyl 4-diphosphate + 2 Reduced ferredoxin + 2 H+ (R08210, EC 1.17.7.4). Catalysed by 4-hydroxy-3-methylbut-2-en-1-yl diphosphate reductase: ispH.
  trans,trans-Farnesyl diphosphate => di-trans,poly-cis-Undecaprenyl diphosphate. trans,trans-Farnesyl diphosphate + 8 Isopentenyl diphosphate <=> di-trans,poly-cis-Undecaprenyl diphosphate + 8 Diphosphate (R06447, EC 2.5.1.31). Catalysed by undecaprenyl diphosphate synthase: uppS (IM701_10535).
  trans,trans-Farnesyl diphosphate => all-trans-Octaprenyl diphosphate. trans,trans-Farnesyl diphosphate + 5 Isopentenyl diphosphate <=> all-trans-Octaprenyl diphosphate + 5 Diphosphate (R09248, EC 2.5.1.90). Catalysed by octaprenyl-diphosphate synthase: IM701_10655.

This pathway is Terpenoid backbone biosynthesis - Novosphingobium sp. ES2-1.
KEGG pathway novo00900
Class: Metabolism > Metabolism of terpenoids and polyketides
